One subsystem of 225992.5 (emmamglass/ProbioticsAndWomensHealth), a genome-scale metabolic model of Comamonas kerstersii: 14 reactions and 18 genes.
The model file names no subsystems; reactions are grouped by the subsystem or pathway that their identifiers have in BiGG, VMH, KEGG or MetaCyc, so a group may be only a fragment of its pathway.
The model names genes by KEGG entries, such as rsa:RSal33209_1322. These are probably homologs, not this organism's own genes.

reaction | equation | compartment | EC | gene rule | PMID
4,5-Dihydro-4-oxo-5-imidazolepropanoate hydro-lyase | 4-Imidazolone-5-propanoate <=> Urocanate + H2O | cytosol | 4.2.1.49 | rsa:RSal33209_1322 | -
Phosphoribosyladenosine Triphosphate:Pyrophosphate Phosphoribosyltransferase | ATP + PRPP => PPi + H+ + Phosphoribosyl-ATP | cytosol | 2.4.2.17 | cke:B5M06_01090 or cke:B5M06_07850 | -
Phosphoribosyl-Atp Pyrophosphatase | Phosphoribosyl-ATP + H2O => Phosphoribosyl-AMP + PPi + 2 H+ | cytosol | 3.6.1.31 | cke:B5M06_07905 or vff:VITFI_CDS0187 | -
1-(5-phospho-D-ribosyl)-AMP 1,6-hydrolase | H2O + Phosphoribosyl-AMP <=> phosphoribosylformiminoaicar-phosphate | cytosol | 3.5.4.19 | vff:VITFI_CDS0187 or cke:B5M06_07900 | -
1-(5-Phosphoribosyl)-5-[(5-Phosphoribosylamino)Methylideneamino]Imidazole-4-Carboxamide Ketol-Isomerase | phosphoribosylformiminoaicar-phosphate <=> phosphoribulosylformimino-AICAR-phosphate | cytosol | 5.3.1.16 | cke:B5M06_07885 | -
GLUTAMIDOTRANS-RXN | phosphoribulosylformimino-AICAR-phosphate + L-Glutamine => D-erythro-imidazol-glycerol-phosphate + L-Glutamate + H+ + AICAR | cytosol | 2.4.2.-, 4.1.3.-, 4.3.2.10 | cke:B5M06_07895 or cke:B5M06_07880 or rsy:RSUY_05230 | -
5-Amino-2-oxopentanoate:2-oxoglutarate aminotransferase | imidazole acetol-phosphate + L-Glutamate <=> L-histidinol-phosphate + 2-Oxoglutarate | cytosol | 2.6.1.9 | cke:B5M06_07870 or cke:B5M06_11800 | -
N-Formyl-L-glutamate amidohydrolase | N-Formyl-L-glutamate + H2O <=> L-Glutamate + Formate | cytosol | 3.5.1.68 | cke:B5M06_08135 | -
D-erythro-1-(Imidazol-4-yl)glycerol 3-phosphate hydro-lyase | D-erythro-imidazol-glycerol-phosphate => H2O + imidazole acetol-phosphate | cytosol | 4.2.1.19 | cke:B5M06_07875 | -
Imidazole acetaldehyde:NAD+ oxidoreductase | Imidazole acetaldehyde + H2O + NAD <=> 4-Imidazoleacetate + NADH + 2 H+ | cytosol | 1.2.1.3 | bxe:Bxe_A0172 | -
N-Methylhistamine:Oxygen Oxidoreductase (Deaminating) (Copper-Containing) | 3-Methylhistamine + H2O + O2 => Methylimidazoleacetaldehyde + NH3 + H2O2 | cytosol | 1.4.3.4 | cke:B5M06_03855 | -
Histidinol dehydrogenase | L-Histidinol + NAD <=> NADH + H+ + L-Histidinal | cytosol | 1.1.1.23 | cke:B5M06_07855 | -
Histidinal dehydrogenase | L-Histidinal + H2O + NAD <=> NADH + 2 H+ + L-Histidine | cytosol | 1.1.1.23 | cke:B5M06_07855 | -
L-Histidine Carboxy-Lyase (Histamine-Forming) | L-Histidine + H+ => Histamine + CO2 | cytosol | 4.1.1.22, 4.1.1.28 | lep:Lepto7376_0439 | -

Genes: lep:Lepto7376_0439, rsa:RSal33209_1322, cke:B5M06_07895, cke:B5M06_07880, rsy:RSUY_05230, cke:B5M06_07870, cke:B5M06_11800, cke:B5M06_07905, vff:VITFI_CDS0187, cke:B5M06_01090, cke:B5M06_07850, cke:B5M06_07900, bxe:Bxe_A0172, cke:B5M06_08135, cke:B5M06_07885, cke:B5M06_03855, cke:B5M06_07875, cke:B5M06_07855

Subsystem: Histidine metabolism